Aflatoxin biosynthesis in Tetrapisispora phaffii (strain ATCC 24235 / CBS 4417 / NBRC 1672 / NRRL Y-8282 / UCD 70-5)
Subsystem of Path2Models BMID000000142237, a genome-scale metabolic model of Tetrapisispora phaffii (strain ATCC 24235 / CBS 4417 / NBRC 1672 / NRRL Y-8282 / UCD 70-5). It holds 1 reaction and 1 gene.
The model assigns no subsystems; reactions are grouped by the KEGG pathway of their KEGG reaction, so a group may be only a fragment of its pathway. Arrows are two-way because the pipeline did not curate directions.

reaction | equation | compartment | EC | gene rule | PMID
MNXR358_i: Acetyl-CoA:carbon-dioxide ligase (ADP-forming) | H(+) + malonyl-CoA(5-) + ADP + phosphate <=> acetyl-CoA(4-) + ATP + bicarbonate | intracellular | 6.4.1.2 | TPHA0H02190 [TPHA_0H02190] | -